One subsystem of KG1 (YunliEricHsieh/IMIC), a genome-scale metabolic model of an organism or community that the file does not name: 12 reactions and 9 genes.
The model file names no subsystems; reactions are grouped by the subsystem or pathway that their identifiers have in BiGG, VMH, KEGG or MetaCyc, so a group may be only a fragment of its pathway.

1. 2,3-Dihydroxy-3-methylbutanoate hydro-lyase, EC 4.2.1.9
   2,3-Dihydroxy-isovalerate → H2O + 3-Methyl-2-oxobutanoate  (cytosol)
   Genes: gene-HLX43_06980

2. 5,10-Methylenetetrahydrofolate:3-methyl-2-oxobutanoate hydroxymethyltransferase, EC 2.1.2.11
   H2O + 3-Methyl-2-oxobutanoate + 5-10-Methylenetetrahydrofolate ⇌ Tetrahydrofolate + 2-Dehydropantoate  (cytosol)
   Genes: gene-HLX43_14190

3. (R)-Pantoate:NADP+ 2-oxidoreductase, EC 1.1.1.169
   NADP + Pantoate ⇌ NADPH + H+ + 2-Dehydropantoate  (cytosol)
   Genes: gene-HLX43_14105 and gene-HLX43_08390

4. CoA:apo-[acyl-carrier-protein] pantetheinephosphotransferase, EC 2.7.8.-, 2.7.8.7
   CoA + apo-ACP ⇌ Adenosine 3-5-bisphosphate + ACP  (cytosol)
   Genes: gene-HLX43_07445

5. ATP:pantothenate 4'-phosphotransferase, EC 2.7.1.33
   ATP + PAN → ADP + H+ + 4-phosphopantothenate  (cytosol)
   Genes: gene-HLX43_11550

6. (R)-4'-Phosphopantothenate:L-cysteine ligase, EC 6.3.2.5
   CTP + L-Cysteine + 4-phosphopantothenate → PPi + CMP + 2 H+ + (R)-4'-Phosphopantothenoyl-L-cysteine  (cytosol)
   Genes: gene-HLX43_12585

7. N-[(R)-4'-Phosphopantothenoyl]-L-cysteine carboxy-lyase, EC 4.1.1.36
   H+ + (R)-4'-Phosphopantothenoyl-L-cysteine → CO2 + Phosphopantetheine  (cytosol)
   Genes: gene-HLX43_12585

8. ATP:pantetheine-4'-phosphate adenylyltransferase, EC 2.7.7.3
   ATP + Phosphopantetheine → PPi + Dephospho-CoA  (cytosol)
   Genes: gene-HLX43_05400

9. ATP:dephospho-CoA 3'-phosphotransferase, EC 2.7.1.24
   ATP + Dephospho-CoA → ADP + CoA + H+  (cytosol)
   Genes: gene-HLX43_16150

10. (R)-4'-Phosphopantothenate:L-cysteine ligase, EC 6.3.2.51, 6.3.2.5
   ATP + L-Cysteine + 4-phosphopantothenate → PPi + AMP + 2 H+ + (R)-4'-Phosphopantothenoyl-L-cysteine  (cytosol)
   Genes: gene-HLX43_12585

11. ATP:pantothenate 4'-phosphotransferase, EC 2.7.1.33
   ATP + N-Pantothenoylcysteine → ADP + H+ + (R)-4'-Phosphopantothenoyl-L-cysteine  (cytosol)
   Genes: gene-HLX43_11550

12. ATP:pantothenate 4'-phosphotransferase, EC 2.7.1.33, 2.7.1.34
   ATP + Pantetheine → ADP + H+ + Phosphopantetheine  (cytosol)
   Genes: gene-HLX43_11550

Subsystem: Pantothenate and CoA biosynthesis